Cardiolipin Biosynthesis CL(13:0/i-13:0/17:0/i-18:0) (PW273255)

Organism: Mus musculus
Category: Metabolic
Propagated by homology from PW198761

Summary:
Cardiolipin (CL) is an important component of the inner mitochondrial membrane where it constitutes about 20% of the total lipid composition. It is essential for the optimal function of numerous enzymes that are involved in mitochondrial energy metabolism (Wikipedia). Cardiolipin biosynthesis occurs mainly in the mitochondria, but there also exists an alternative synthesis route for CDP-diacylglycerol that takes place in the endoplasmic reticulum. This second route may supplement this pathway. All membrane-localized enzymes are coloured dark green in the image. First, dihydroxyacetone phosphate (or glycerone phosphate) from glycolysis is used by the cytosolic enzyme glycerol-3-phosphate dehydrogenase [NAD(+)] to synthesize sn-glycerol 3-phosphate. Second, the mitochondrial outer membrane enzyme glycerol-3-phosphate acyltransferase esterifies an acyl-group to the sn-1 position of sn-glycerol 3-phosphate to form 1-acyl-sn-glycerol 3-phosphate (lysophosphatidic acid or LPA). Third, the enzyme 1-acyl-sn-glycerol-3-phosphate acyltransferase converts LPA into phosphatidic acid (PA or 1,2-diacyl-sn-glycerol 3-phosphate) by esterifying an acyl-group to the sn-2 position of the glycerol backbone. PA is then transferred to the inner mitochondrial membrane to continue cardiolipin synthesis. Fourth, magnesium-dependent phosphatidate cytidylyltransferase catalyzes the conversion of PA into CDP-diacylglycerol. Fifth, CDP-diacylglycerol--glycerol-3-phosphate 3-phosphatidyltransferase synthesizes phosphatidylglycerophosphate (PGP). Sixth, phosphatidylglycerophosphatase and protein-tyrosine phosphatase dephosphorylates PGP to form phosphatidylglycerol (PG). Last, cardiolipin synthase catalyzes the synthesis of cardiolipin by transferring a phosphatidyl group from a second CDP-diacylglycerol to PG. It requires a divalent metal cation cofactor.

Reactions among these elements:
1. Dihydroxyacetone phosphate + NADH => Glycerol 3-phosphate + NAD; catalyst: Glycerol-3-phosphate dehydrogenase [NAD(+)], cytoplasmic (Gpd1)

Proteins:
Glycerol-3-phosphate dehydrogenase [NAD(+)], cytoplasmic (Gpd1, P13707); Glycerol-3-phosphate dehydrogenase [NAD(+)], cytoplasmic (Gpd1, Q5DTS5); 1-Acyl-sn-glycerol-3-phosphate acyltransferase epsilon (Agpat5, Q9D1E8); 1-acyl-sn-glycerol-3-phosphate acyltransferase epsilon (Agpat5, Q8CGN6); Phosphatidate cytidylyltransferase 2 (Cds2, Q99L43); Phosphatidate cytidylyltransferase 2 (Cds2, Q6NSU1); CDP-diacylglycerol--glycerol-3-phosphate 3-phosphatidyltransferase, mitochondrial (Pgs1, Q8BHF7); CDP-diacylglycerol--glycerol-3-phosphate 3-phosphatidyltransferase, mitochondrial (Pgs1, Q8R4R7); Phosphatidylglycerophosphatase and protein-tyrosine phosphatase 1 (Ptpmt1, Q66GT5); Phosphatidylglycerophosphatase and protein-tyrosine phosphatase 1 (Ptpmt1, Q9D622); Glycerol-3-phosphate acyltransferase

Genes in the diagram:
Gpam

Metabolites:
Coenzyme A; Cytidine monophosphate; Cytidine triphosphate; Dihydroxyacetone phosphate; Glycerol 3-phosphate; Hydrogen Ion; Isotridecanoyl-CoA; NAD; NADH; PG(16:0/16:0); Phosphate; Pyrophosphate; Tridecanoyl-CoA; Water